Lactobacillus salivarius UCC118 (Tjmoutinho/Lactobacillus): Carbon fixation in photosynthetic organisms
Organism: Ligilactobacillus salivarius UCC118
3 reactions and 4 genes.
The model file names no subsystems; reactions are grouped by the subsystem or pathway that their identifiers have in BiGG, VMH, KEGG or MetaCyc, so a group may be only a fragment of its pathway.

1. Sedoheptulose 1,7-bisphosphate D-glyceraldehyde-3-phosphate-lyase (rxn01334_c), EC 4.1.2.-, 4.1.2.13
   Sedoheptulose 1,7-bisphosphate ⇌ Glycerone-phosphate + D-Erythrose4-phosphate  (cytosol)
   Genes: 362948_._14_._peg_._485

2. D-Fructose 6-phosphate:D-glyceraldehyde-3-phosphate glycolaldehyde transferase (rxn00785_c), EC 2.2.1.1
   D-fructose-6-phosphate + Glyceraldehyde3-phosphate ⇌ D-Xylulose5-phosphate + D-Erythrose4-phosphate  (cytosol)
   Genes: 362948_._14_._peg_._2068

3. D-fructose-6-phosphate D-erythrose-4-phosphate-lyase (adding phosphate; acetyl-phosphate-forming) (rxn00548_c), EC 4.1.2.22
   Phosphate + D-fructose-6-phosphate → H2O + Acetylphosphate + D-Erythrose4-phosphate  (cytosol)
   Genes: 362948_._14_._peg_._1592 or 362948_._14_._peg_._2077

Genes: 362948_._14_._peg_._485, 362948_._14_._peg_._1592, 362948_._14_._peg_._2077, 362948_._14_._peg_._2068